BiGGr 562_63090: Purine and Pyrimidine Biosynthesis
Organism: Escherichia coli (genome 562.63090)
26 reactions and 21 genes.
The model file names no subsystems; reactions are grouped by the subsystem or pathway that their identifiers have in BiGG, VMH, KEGG or MetaCyc, so a group may be only a fragment of its pathway.

- (S)-dihydroorotate + H2O ⇌ N-carbamoyl-L-aspartate(2-) + hydron in the cytosol. dihydroorotase (EC 3.5.2.3), encoded by GHDALGHK_01416. Rhea 24296.
- hydron + orotidine 5'-phosphate(3-) → CO2 + uridine 5'-monophosphate(2-) in the cytosol. orotidine-5'-phosphate decarboxylase (EC 4.1.1.23), encoded by GHDALGHK_01215. Rhea 11596.
- guanosine 5'-monophosphate(2-) + 2 hydron + NADPH(4-) → IMP(2-) + NADP(3-) + ammonium in the cytosol. GMP reductase (EC 1.7.1.7), encoded by GHDALGHK_02472. Rhea 17185.
- H2O + IMP(2-) ⇌ 5-formamido-1-(5-phospho-D-ribosyl)imidazole-4-carboxamide(2-) in the cytosol. IMP cyclohydrolase (EC 2.1.2.3, 3.5.4.10), encoded by GHDALGHK_02979. Rhea 18445.
- (6R)-10-formyltetrahydrofolate(2-) + 5-amino-1-(5-phospho-D-ribosyl)imidazole-4-carboxamide(2-) ⇌ 5-formamido-1-(5-phospho-D-ribosyl)imidazole-4-carboxamide(2-) + (6S)-5,6,7,8-tetrahydrofolate(2-) in the cytosol. phosphoribosylaminoimidazolecarboxamide formyltransferase (EC 2.1.2.3), encoded by GHDALGHK_02979. Rhea 22192.
- (6R)-10-formyltetrahydrofolate(2-) + N(1)-(5-phospho-beta-D-ribosyl)glycinamide(1-) ⇌ N(2)-formyl-N(1)-(5-phospho-beta-D-ribosyl)glycinamide(2-) + hydron + (6S)-5,6,7,8-tetrahydrofolate(2-) in the cytosol. phosphoribosylglycinamide formyltransferase (EC 2.1.2.2), encoded by GHDALGHK_00090. Rhea 15053.
- ATP(4-) + N(2)-formyl-N(1)-(5-phospho-beta-D-ribosyl)glycinamide(2-) + L-glutamine + H2O → ADP(3-) + 2-formamido-N(1)-(5-O-phosphonato-beta-D-ribosyl)acetamidine + L-glutamate(1-) + hydron + phosphate in the cytosol. phosphoribosylformylglycinamidine synthase (EC 6.3.5.3), encoded by GHDALGHK_00035. Rhea 17129.
- ATP(4-) + glycine + 5-phospho-beta-D-ribosylaminium(1-) ⇌ ADP(3-) + N(1)-(5-phospho-beta-D-ribosyl)glycinamide(1-) + hydron + phosphate in the cytosol. phosphoribosylglycinamide synthase (EC 6.3.4.13), encoded by GHDALGHK_02980. Rhea 17453.
- ATP(4-) + formate + N(1)-(5-phospho-beta-D-ribosyl)glycinamide(1-) → ADP(3-) + N(2)-formyl-N(1)-(5-phospho-beta-D-ribosyl)glycinamide(2-) + hydron + phosphate in the cytosol. GAR transformylase-T (EC 2.1.2, 2.1.2.-), encoded by GHDALGHK_00793. Rhea 24829.
- H2O + IMP(2-) + NAD(1-) → hydron + NADH(2-) + 5'-xanthylate(2-) in the cytosol. IMP dehydrogenase (EC 1.1.1.205), encoded by GHDALGHK_00081. Rhea 11708.
- ATP(4-) + L-glutamine + H2O + 5'-xanthylate(2-) → adenosine 5'-monophosphate(2-) + L-glutamate(1-) + guanosine 5'-monophosphate(2-) + 2 hydron + diphosphate(3-) in the cytosol. GMP synthase (EC 6.3.5.2), encoded by GHDALGHK_00082. Rhea 11680.
- N(6)-(1,2-dicarboxylatoethyl)-AMP(4-) ⇌ adenosine 5'-monophosphate(2-) + fumarate(2-) in the cytosol. adenylsuccinate lyase (EC 4.3.2.2), encoded by GHDALGHK_01345. Rhea 16853.
- SAICAR(4-) ⇌ 5-amino-1-(5-phospho-D-ribosyl)imidazole-4-carboxamide(2-) + fumarate(2-) in the cytosol. adenylosuccinate lyase (EC 4.3.2.2), encoded by GHDALGHK_01345. Rhea 23920.
- (S)-dihydroorotate + fumarate(2-) → orotate + succinate(2-) in the cytosol. Fumarate dependent DHORD (EC 1.3.98.1), no gene assigned. Rhea 30059.
- orotidine 5'-phosphate(3-) + diphosphate(3-) ⇌ orotate + 5-O-phosphonato-alpha-D-ribofuranosyl diphosphate(5-) in the cytosol. orotate phosphoribosyltransferase (EC 2.4.2.10), encoded by GHDALGHK_03426. Rhea 10380.
- L-glutamine + H2O + 5-O-phosphonato-alpha-D-ribofuranosyl diphosphate(5-) → L-glutamate(1-) + diphosphate(3-) + 5-phospho-beta-D-ribosylaminium(1-) in the cytosol. glutamine phosphoribosyldiphosphate amidotransferase (EC 2.4.2.14), encoded by GHDALGHK_00255. Rhea 14905.
- ATP(4-) + ammonium + 5'-xanthylate(2-) → adenosine 5'-monophosphate(2-) + guanosine 5'-monophosphate(2-) + 2 hydron + diphosphate(3-) in the cytosol. GMP synthase (EC 6.3.5.2), encoded by GHDALGHK_00082. Rhea 18301.
- L-aspartate(1-) + GTP(4-) + IMP(2-) → N(6)-(1,2-dicarboxylatoethyl)-AMP(4-) + GDP(3-) + 2 hydron + phosphate in the cytosol. adenylosuccinate synthase (EC 6.3.4.4), encoded by GHDALGHK_02780. Rhea 15753.
- (S)-dihydroorotate + menaquinone-8 → menaquinol-8 + orotate in the cytosol. dihydroorotic acid (menaquinone-8), encoded by GHDALGHK_01581. Rhea 29199.
- 5-amino-1-(5-phosphonato-D-ribosyl)imidazole-4-carboxylate ⇌ 5-carboxylatoamino-1-(5-O-phosphonato-D-ribosyl)imidazole(3-) in the cytosol. phosphoribosylaminoimidazole carboxylase (mutase rxn) (EC 5.4.99.18), encoded by GHDALGHK_02031. Rhea 13193.
- (S)-dihydroorotate + ubiquinone-8 → orotate + ubiquinol-8 in the cytosol. dihydoorotic acid dehydrogenase (quinone8), encoded by GHDALGHK_01581. Rhea 28687.
- ATP(4-) + L-glutamine + H2O + UTP(4-) → ADP(3-) + CTP(4-) + L-glutamate(1-) + 2 hydron + phosphate in the cytosol. CTP synthase (glutamine) (EC 6.3.4.2), encoded by GHDALGHK_04318. Rhea 26426.
- 5-amino-1-(5-phosphonato-D-ribosyl)imidazole-4-carboxylate + L-aspartate(1-) + ATP(4-) → SAICAR(4-) + ADP(3-) + hydron + phosphate in the cytosol. phosphoribosylaminoimidazolesuccinocarboxamide synthase (EC 6.3.2.6), encoded by GHDALGHK_00103. Rhea 22628.
- D-ribofuranose 5-phosphate(2-) + uracil ⇌ H2O + pseudouridine 5'-phosphate(2-) in the cytosol. yUMP synthetase, encoded by GHDALGHK_00404. Rhea 18337.
- ATP(4-) + pseudouridine → ADP(3-) + hydron + pseudouridine 5'-phosphate(2-) in the cytosol. pseudouridine kinase, encoded by GHDALGHK_00403. Rhea 22448.
- N(epsilon)-(5'-guanylyl)-N(alpha)-acetyl-L-lysine methyl ester(1-) + H2O → guanosine 5'-monophosphate(2-) + N(alpha)-acetyl-L-lysine methyl ester(1+) in the cytosol. Purine Nucleoside Phorphoramidase, encoded by GHDALGHK_01373. Rhea 33395.

Genes: GHDALGHK_01416, GHDALGHK_01215, GHDALGHK_01581, GHDALGHK_03426, GHDALGHK_02979, GHDALGHK_00081, GHDALGHK_02031, GHDALGHK_01345, GHDALGHK_04318, GHDALGHK_02780, GHDALGHK_00082, GHDALGHK_00793, GHDALGHK_00255, GHDALGHK_02472, GHDALGHK_00090, GHDALGHK_02980, GHDALGHK_00035, GHDALGHK_00103, GHDALGHK_00404, GHDALGHK_00403, GHDALGHK_01373